AGORA2 Klebsiella oxytoca KCTC 1686: Vitamin B12 metabolism
Organism: Klebsiella oxytoca KCTC 1686
31 reactions and 31 genes.
Reactions are grouped by the subsystem they have in other AGORA2 strains.

reaction | equation | compartment | EC | gene rule | PMID
Cobinamide adenyltransferase | ATP + Cobinamide + H+ <-> Adenosyl cobinamide + triphosphate(5-) | cytoplasm | 2.5.1.17 | g.23273.CDS.3005 or g.23273.CDS.2658 | -
Adenosyl cobinamide kinase | Adenosyl cobinamide + ATP -> Adenosyl cobinamide phosphate + ADP + H+ | cytoplasm | 2.7.1.156 | g.23273.CDS.279 or g.23273.CDS.2135 | -
Adenosyl cobinamide phosphate guanyltransferase | Adenosyl cobinamide phosphate + GTP + H+ -> Adenosine-GDP-cobinamide + Diphosphate | cytoplasm | 2.7.1.156 | 1006551.4.peg.271 | -
Adenosylcobalamin 5-phosphate synthase | Adenosine-GDP-cobinamide + N1-(alpha-D-ribosyl)-5,6-dimethylbenzimidazole -> Adenosylcobalamin + GMP + H+ | cytoplasm | 3.1.3.73 | 1006551.4.peg.4990 | -
Adenosyl cobinamide kinase (GTP) | Adenosyl cobinamide + GTP -> Adenosyl cobinamide phosphate + GDP + H+ | cytoplasm | 2.7.1.156 | g.23273.CDS.279 or g.23273.CDS.2135 | -
NADH cobIIalamin oxidoreductase | 2 Cob(I)alamin + H+ + NAD+ <-> 2 Cob(II)alamin + NADH | cytoplasm | 1.16.1.4 | g.23273.CDS.794 | -
precorrin-6A reductase | cobalt-precorrin 6 + H+ + NADPH -> cobalt-dihydro-precorrin 6 + NADP+ | cytoplasm | 1.3.1.54 | 1006551.4.peg.279 | -
precorrin-6Y C5,15-methyltransferase (decarboxylating) | 2 S-Adenosyl-L-methionine + cobalt-dihydro-precorrin 6 -> 2 S-Adenosyl-L-homocysteine + CO2 + cobalt-precorrin 8 + H+ | cytoplasm | 2.1.1.132 | 1006551.4.peg.283 | -
S adenosyl L methionine precorrin 1 C methyltransferase | S-Adenosyl-L-methionine + Precorrin 1 <-> S-Adenosyl-L-homocysteine + dihydrosirohydrochlorin | cytoplasm | - | g.23273.CDS.117 or g.23273.CDS.40 | -
S adenosyl L methionine uroporphyrinogen III C methyltransferase | S-Adenosyl-L-methionine + Uroporphyrinogen III <-> S-Adenosyl-L-homocysteine + H+ + Precorrin 1 | cytoplasm | - | g.23273.CDS.117 or g.23273.CDS.40 | -
precorrin-2 C20-methyltransferase | S-Adenosyl-L-methionine + dihydrosirohydrochlorin -> S-Adenosyl-L-homocysteine + H+ + Precorrin 3 A | cytoplasm | 2.1.1.130 | g.23273.CDS.596 | -
sirohydrochlorin cobaltochelatase | Co2+ + dihydrosirohydrochlorin -> cobalt-precorrin 2 + 3 H+ | cytoplasm | 4.99.1.3 | 1006551.4.peg.278 | -
precorrin-2 C20-methyltransferase | S-Adenosyl-L-methionine + cobalt-precorrin 2 -> S-Adenosyl-L-homocysteine + cobalt-precorrin 3 + H+ | cytoplasm | 2.1.1.130 | g.23273.CDS.596 | -
precorrin-3B C17-methyltransferase | S-Adenosyl-L-methionine + cobalt-precorrin 3 -> S-Adenosyl-L-homocysteine + cobalt-precorrin 4 | cytoplasm | 2.1.1.131 | g.23273.CDS.301 | -
precorrin-4 C11-methyltransferase | S-Adenosyl-L-methionine + cobalt-precorrin 4 -> S-Adenosyl-L-homocysteine + cobalt-precorrin 5 + H+ | cytoplasm | 2.1.1.133 | g.23273.CDS.786 | -
precorrin-8X methylmutase | cobalt-precorrin 8 <-> Cobyrinate | cytoplasm | 5.4.1.2 | 1006551.4.peg.286 | -
Cob(II)yrinate a,c-diamide synthase (glutamine-hydrolysing) | 2 ATP + Cobyrinate + 2 L-glutamine + H2O -> 2 ADP + Cob(II)yrinate a,c diamide + 2 L-glutamate + H+ + Diphosphate | cytoplasm | 6.3.1.- | 1006551.4.peg.288 | -
cob(II)yrinic acid a,c-diamide reductase | 2 Cob(II)yrinate a,c diamide + NADH -> 2 Cob(I)yrinate a,c diamide + H+ + NAD+ | cytoplasm | 1.16.8.1 | 1006551.4.peg.2944 or 1006551.4.peg.304 or 1006551.4.peg.3681 or 1006551.4.peg.5423 | -
cob(I)yrinic acid a,c-diamide adenosyltransferase | ATP + Cob(I)yrinate a,c diamide + H+ -> Adenosyl cobyrinate diamide + triphosphate(5-) | cytoplasm | 2.5.1.17 | 1006551.4.peg.2944 or 1006551.4.peg.304 or 1006551.4.peg.3681 or 1006551.4.peg.5423 | -
adenosylcobyric acid synthase (glutamine-hydrolysing) | Adenosyl cobyrinate diamide + 4 ATP + 4 L-glutamine + 4 H2O -> adenosyl-cobyric acid + 4 ADP + 4 L-glutamate + 4 H+ + 4 phosphate | cytoplasm | 6.3.5.10 | 1006551.4.peg.272 | -
adenosylcobinamide-phosphate synthase | adenosyl-cobyric acid + 1-Aminopropan-2-ol + ATP -> Adenosyl cobinamide + ADP + H+ + phosphate | cytoplasm | 6.3.1.10 | g.23273.CDS.436 | -
adenosylcobinamide-phosphate synthase | adenosyl-cobyric acid + D-1-Aminopropan-2-ol O-phosphate + ATP -> Adenosyl cobinamide phosphate + ADP + H+ + phosphate | cytoplasm | 6.3.1.10 | 1006551.4.peg.287 | -
Oxygen Independent coproporphyrinogen-III oxidase | 2 S-Adenosyl-L-methionine + Coproporphyrinogen III -> 2 CO2 + 2 5-Deoxyadenosine + 2 L-methionine + Protoporphyrinogen IX | cytoplasm | 1.3.99.22 | g.23273.CDS.1138 | -
protoporphyrinogen oxidase (anaerobic) | 3 Fumarate + Protoporphyrinogen IX -> Protoporphyrin + 3 Succinate | cytoplasm | 1.3.3.4 | g.23273.CDS.1268 | -
precorrin-3B C17-methyltransferase | S-Adenosyl-L-methionine + Precorrin 3B -> S-Adenosyl-L-homocysteine + 3 H+ + Precorrin 4 | cytoplasm | 2.1.1.131 | g.23273.CDS.301 | -
precorrin-4 C11-methyltransferase | S-Adenosyl-L-methionine + Precorrin 4 -> S-Adenosyl-L-homocysteine + H+ + Precorrin 5 | cytoplasm | 2.1.1.133 | g.23273.CDS.786 | -
precorrin-8X methylmutase | H+ + Precorrin 8 -> Hydrogenobyrinate | cytoplasm | 5.4.1.2 | g.23273.CDS.563 or g.23273.CDS.2289 | -
alpha-ribazole 5-phosphate phosphatase | N1-(5-Phospho-alpha-D-ribosyl)-5,6-dimethylbenzimidazole + H2O -> phosphate + N1-(alpha-D-ribosyl)-5,6-dimethylbenzimidazole | cytoplasm | 3.1.3.- | g.23273.CDS.2528 | -
sirohydrochlorin cobaltochelatase, irreversible | Co2+ + sirohydrochlorin -> cobalt-precorrin 2 + H+ | cytoplasm | 4.99.1.3 | g.23273.CDS.727 | -
sirohydrochlorin ferrochelatase | Fe2+ + sirohydrochlorin -> 3 H+ + Siroheme | cytoplasm | 2.1.1.107, 1.3.1.76, 4.99.1.4 | g.23273.CDS.40 or g.23273.CDS.117 | -
threonine-phosphate decarboxylase | H+ + L-Threonine O-3-phosphate -> D-1-Aminopropan-2-ol O-phosphate + CO2 | cytoplasm | 4.1.1.81 | g.23273.CDS.348 | -